Amino sugar and nucleotide sugar metabolism in Arcobacter nitrofigilis (strain ATCC 33309 / DSM 7299 / LMG 7604 / NCTC 12251 / CI)
Subsystem of Path2Models BMID000000140561, a genome-scale metabolic model of Arcobacter nitrofigilis (strain ATCC 33309 / DSM 7299 / LMG 7604 / NCTC 12251 / CI). It holds 26 reactions and 26 genes.
The model assigns no subsystems; reactions are grouped by the KEGG pathway of their KEGG reaction, so a group may be only a fragment of its pathway. Arrows are two-way because the pipeline did not curate directions.

1. UTP:alpha-D-glucose-1-phosphate uridylyltransferase, EC 2.7.7.9
   H(+) + diphosphate(3-) + UDP-D-glucose(2-) <-> H(+) + UTP (3-) + alpha-D-glucose 1-phosphate(2-)  (intracellular)
   Genes: Arnit_0213 or Arnit_0363

2. alpha-D-Glucose 1-phosphate 1,6-phosphomutase, EC 5.4.2.10, 5.4.2.2, 5.4.2.5, 5.4.2.6, 5.4.2.8
   alpha-D-glucose 6-phosphate(2-) <-> alpha-D-glucose 1-phosphate(2-)  (intracellular)
   Genes: Arnit_0104 or Arnit_0218

3. UTP:N-acetyl-alpha-D-glucosamine-1-phosphate uridylyltransferase, EC 2.7.7.23
   H(+) + diphosphate(3-) + UDP-N-acetyl-alpha-D-glucosamine(2-) <-> H(+) + UTP (3-) + N-acetyl-alpha-D-glucosamine 1-phosphate(2-)  (intracellular)
   Genes: Arnit_2916

4. Acetyl-CoA:D-glucosamine-1-phosphate N-acetyltransferase, EC 2.3.1.157
   H(+) + CoA + N-acetyl-alpha-D-glucosamine 1-phosphate(2-) <-> acetyl-CoA(4-) + alpha-D-glucosamine 1-phosphate(1-)  (intracellular)
   Genes: Arnit_2916

5. acetyl-CoA:UDP-2-acetamido-3-amino-2,3-dideoxy-alpha-D-glucuronate 3-N-acetyltransferase, EC 2.3.1.201, 2.3.1.-
   H(+) + CoA + UDP-2,3-diacetamido-2,3-dideoxy-alpha-D-glucuronate <-> acetyl-CoA(4-) + UDP-2-acetamido-3-amino-2,3-dideoxy-alpha-D-glucuronate  (intracellular)
   Genes: Arnit_2569

6. UDP-2-acetamido-3-amino-2,3-dideoxy-alpha-D-glucuronate:2-oxoglutarate aminotransferase, EC 2.6.1.-, 2.6.1.98
   2-oxoglutarate + UDP-2-acetamido-3-amino-2,3-dideoxy-alpha-D-glucuronate <-> UDP-2-acetamido-2-deoxy-alpha-D-ribo-hex-3-uluronate + L-glutamate  (intracellular)
   Genes: Arnit_2568

7. UDP-N-acetyl-2-amino-2-deoxy-alpha-D-glucuronate:NAD+ 3-oxidoreductase, EC 1.1.1.-, 1.1.1.335
   H(+) + NADH(2-) + UDP-2-acetamido-2-deoxy-alpha-D-ribo-hex-3-uluronate <-> UDP-N-2-acetamido-2-deoxy-alpha-D-glucuronate + NAD(+)  (intracellular)
   Genes: Arnit_2570

8. R06894, EC 1.1.1.-
   H2O + 2 NAD(+) + UDP-N-acetyl-alpha-D-galactosamine <-> 2 H(+) + H(+) + 2 NADH(2-) + UDP-N-2-acetamido-2-deoxy-alpha-D-glucuronate  (intracellular)
   Genes: Arnit_2571

9. UDP-glucose:NAD+ 6-oxidoreductase, EC 1.1.1.22
   H2O + UDP-D-glucose(2-) + 2 NAD(+) <-> 3 H(+) + 2 NADH(2-) + UDP-alpha-D-glucuronate(3-)  (intracellular)
   Genes: Arnit_2574

10. UDP-N-acetylmuramate:NADP+ oxidoreductase, EC 1.1.1.158
   H(+) + NADH(2-) + UDP-N-acetyl-3-O-(1-carboxylatovinyl)-alpha-D-glucosamine <-> UDP-N-acetyl-alpha-D-muramate + NAD(+)  (intracellular)
   Genes: Arnit_2963

11. CDP-4-dehydro-3,6-dideoxy-D-glucose:NAD+ 3-oxydoreductase, EC 1.17.1.1
   H(+) + NADH(2-) + CDP-4-dehydro-6-deoxy-D-glucose(2-) <-> CDP-4-dehydro-3,6-dideoxy-D-glucose(2-) + H2O + NAD(+)  (intracellular)
   Genes: Arnit_2926

12. CDP-4-dehydro-3,6-dideoxy-D-glucose:NADP+ 3-oxydoreductase, EC 1.17.1.1
   H(+) + CDP-4-dehydro-6-deoxy-D-glucose(2-) + NADPH <-> CDP-4-dehydro-3,6-dideoxy-D-glucose(2-) + H2O + NADP(+)  (intracellular)
   Genes: Arnit_2926

13. GDP-L-fucose:NADP+ 4-oxidoreductase (3,5-epimerizing), EC 1.1.1.271
   H(+) + GDP-4-dehydro-6-deoxy-alpha-D-mannose(2-) + NADPH <-> GDP-beta-L-fucose(2-) + NADP(+)  (intracellular)
   Genes: Arnit_2928

14. UDP-N-acetylmuramate:NADP+ oxidoreductase, EC 1.1.1.158
   H(+) + UDP-N-acetyl-3-O-(1-carboxylatovinyl)-alpha-D-glucosamine + NADPH <-> NADP(+) + UDP-N-acetyl-alpha-D-muramate  (intracellular)
   Genes: Arnit_2963

15. UDP-glucuronate 4-epimerase, EC 5.1.3.6
   UDP-alpha-D-galacturonate <-> UDP-alpha-D-glucuronate(3-)  (intracellular)
   Genes: Arnit_2572

16. L-glutamine:D-fructose-6-phosphate isomerase (deaminating), EC 2.6.1.16
   L-glutamine zwitterion + beta-D-fructofuranose 6-phosphate(2-) <-> 2-ammonio-2-deoxy-D-glucopyranose 6-phosphate(1-) + L-glutamate  (intracellular)
   Genes: Arnit_0700

17. D-Glucosamine 1-phosphate 1,6-phosphomutase, EC 5.4.2.10, 5.4.2.2
   alpha-D-glucosamine 1-phosphate(1-) <-> 2-ammonio-2-deoxy-D-glucopyranose 6-phosphate(1-)  (intracellular)
   Genes: Arnit_0299

18. D-glucosamine-6-phosphate aminohydrolase (ketol isomerizing), EC 3.5.99.6
   H2O + 2-ammonio-2-deoxy-D-glucopyranose 6-phosphate(1-) <-> NH4(+) + beta-D-fructofuranose 6-phosphate(2-)  (intracellular)
   Genes: Arnit_0700

19. alpha-D-Glucose 6-phosphate ketol-isomerase, EC 5.3.1.9
   beta-D-fructofuranose 6-phosphate(2-) <-> alpha-D-glucose 6-phosphate(2-)  (intracellular)
   Genes: Arnit_0219 or Arnit_0364

20. D-mannose 6-phosphate 1,6-phosphomutase, EC 5.4.2.8
   alpha-D-mannose 1-phosphate(2-) <-> D-mannopyranose 6-phosphate(2-)  (intracellular)
   Genes: Arnit_0104

21. UDP-glucose 4-epimerase, EC 5.1.3.2
   UDP-D-glucose(2-) <-> UDP-alpha-D-galactose  (intracellular)
   Genes: Arnit_2541 or Arnit_2555 or Arnit_2567 or Arnit_2576

22. CTP:N-acetylneuraminate cytidylyltransferase, EC 2.7.7.43
   H(+) + diphosphate(3-) + CMP-N-acetyl-beta-neuraminate <-> N-acetylneuraminate + CTP(3-)  (intracellular)
   Genes: Arnit_2951

23. CTP:N-glycoloylneuraminate cytidylyltransferase, EC 2.7.7.43
   H(+) + diphosphate(3-) + CMP-N-glycoloyl-beta-neuraminate(2-) <-> N-glycoloylneuraminate + CTP(3-)  (intracellular)
   Genes: Arnit_2951

24. Phosphoenolpyruvate:UDP-N-acetyl-D-glucosamine 1-carboxyvinyl-transferase, EC 2.5.1.7
   UDP-N-acetyl-alpha-D-glucosamine(2-) + phosphoenolpyruvate <-> UDP-N-acetyl-3-O-(1-carboxylatovinyl)-alpha-D-glucosamine + phosphate  (intracellular)
   Genes: Arnit_2294

25. UDP-N-acetylglucosamine hydro-lyase (inverting; UDP-2-acetamido-2,6-dideoxy-beta-L-arabino-hexos-4-ulose-forming), EC 4.2.1.115
   UDP-N-acetyl-alpha-D-glucosamine(2-) <-> UDP-2-acetamido-2,6-dideoxy-beta-L-arabino-hex-4-ulose + H2O  (intracellular)
   Genes: Arnit_2953

26. phosphoenolpyruvate:2,4-bis(acetylamino)-2,4,6-trideoxy-beta-L-altropyranose transferase (phosphate-hydrolysing, 2,7-acetylamino-transfering, 2-carboxy-2-oxoethyl-forming), EC 2.5.1.97
   H2O + 2,4-diacetamido-2,4,6-trideoxy-beta-L-altrose + phosphoenolpyruvate <-> pseudaminate + phosphate  (intracellular)
   Genes: Arnit_2950